One subsystem of AGORA2 Streptococcus agalactiae MRI Z1 204, a genome-scale metabolic model of Streptococcus agalactiae MRI Z1 204, version 2.01: 7 reactions and 7 genes.

1. Erythronate 4-phosphate (4per) dehydrogenase, EC 1.1.1.290
   4-Phospho-D-erythronate + NAD+ <=> H+ + NADH + 2-Oxo-3-hydroxy-4-phosphobutanoate  (cytosol)
   Genes: 1154841.3.1833_4.peg

2. O-Phospho-4-hydroxy-L-threonine:2-oxoglutarate aminotransferase, EC 2.6.1.52
   L-glutamate + 2-Oxo-3-hydroxy-4-phosphobutanoate <=> 2-Oxoglutarate + O-Phospho-4-hydroxy-L-threonine  (cytosol)
   Genes: 1154841.3.1835.peg

3. 4-Hydroxy-L-threonine synthase, EC 4.2.3.1
   H2O + O-Phospho-4-hydroxy-L-threonine => 4-Hydroxy-L-threonine + phosphate  (cytosol)
   Genes: WP_001029130.1 or SAG0117_RS0103110

4. Pyridoxine biosynthesis glutamine amidotransferase, EC 2.4.2.-
   Glyceraldehyde 3-phosphate + L-glutamine + D-ribulose 5-phosphate(2-) => L-glutamate + 3 H2O + H+ + phosphate + Pyridoxal 5-phosphate  (cytosol)

5. Pyridoxamine Kinase, EC 2.7.1.35
   ATP + Pyridoxamine => ADP + H+ + Pyridoxamine 5-phosphate  (cytosol)
   Genes: SAG0117_RS0103290 or WP_001220331.1

6. Pyridoxal Kinase, EC 2.7.1.35
   ATP + Pyridoxal => ADP + H+ + Pyridoxal 5-phosphate  (cytosol)
   Genes: 1154841.3.1547_12.peg

7. Pyridoxine Kinase, EC 2.7.1.35
   ATP + Pyridoxine => ADP + H+ + Pyridoxine 5-phosphate  (cytosol)
   Genes: SAG0117_RS0103290 or WP_001220331.1

Subsystem: Vitamin B6 metabolism